Reactions with no subsystem in Chloroherpeton thalassium ATCC 35110 (part 1 of 2)
Subsystem of KBase model GCF_000020525.1, a genome-scale metabolic model of Chloroherpeton thalassium ATCC 35110. It holds 218 reactions and 153 genes.

1. FACOAL160(ISO) (rxn05250_c0), EC 6.2.1.3
   ATP + CoA + fa6 → PPi + AMP + fa6coa  (cytosol)
   Genes: CTHA_RS11725 and CTHA_RS10910

2. isohexadecanoyl-1-acylglycerol-3-phosphate O-acyltransferase (rxn10219_c0), EC 2.3.1.51
   fa6coa + 1-isohexadecanoyl-sn-glycerol 3-phosphate → CoA + H+ + 1,2-diisohexadecanoyl-sn-glycerol 3-phosphate  (cytosol)
   Genes: CTHA_RS07970 and CTHA_RS05585

3. isohexadecanoyl-phosphatidate cytidylyltransferase (rxn10225_c0), EC 2.7.7.41
   CTP + 1,2-diisohexadecanoyl-sn-glycerol 3-phosphate ⇌ PPi + H+ + CDP-1,2-diisohexadecanoylglycerol  (cytosol)
   Genes: CTHA_RS00055

4. isohexadecanoyl-CDPdiacylglycerol-serine O-phosphatidyltransferase (rxn10231_c0), EC 2.7.8.8
   L-Serine + CDP-1,2-diisohexadecanoylglycerol → CMP + 2 H+ + Diisohexadecanoylphosphatidylserine  (cytosol)
   Genes: CTHA_RS01085

5. isohexadecanoyl-phosphatidylserine decarboxylase (rxn10237_c0), EC 4.1.1.65
   2 H+ + Diisohexadecanoylphosphatidylserine ⇌ CO2 + Diisohexadecanoylphosphatidylethanolamine  (cytosol)
   Genes: CTHA_RS01690

6. isohexadecanoyl-CDPdiacylglycerol:sn-glycerol-3-phosphate 3-phosphatidyltransferase (rxn10264_c0), EC 2.7.8.5
   Glycerol-3-phosphate + CDP-1,2-diisohexadecanoylglycerol ⇌ CMP + Diisohexadecanoylphosphatidylglycerophosphate  (cytosol)
   Genes: CTHA_RS09390 and CTHA_RS04445

7. isohexadecanoyl-Phosphatidylglycerophosphate phosphohydrolase (rxn10270_c0), EC 3.1.3.27
   H2O + Diisohexadecanoylphosphatidylglycerophosphate → Phosphate + H+ + Diisohexadecanoylphosphatidylglycerol  (cytosol)
   Genes: CTHA_RS04440

8. isohexadecanoyl-glycerol-3-phosphate O-acyltransferase (rxn10210_c0), EC 2.3.1.15
   Glycerol-3-phosphate + fa6coa → CoA + 1-isohexadecanoyl-sn-glycerol 3-phosphate  (cytosol)
   Genes: CTHA_RS06300 and CTHA_RS09660 and CTHA_RS00145

9. 14-methyl-pentadecanoyl-ACP:[acyl-carrier-protein] transferase (rxn05456_c0), EC 2.3.1.0
   CoA + 2 H+ + 14-methyl-pentadecanoyl-ACP ⇌ fa6coa + ACP  (cytosol)
   Genes: CTHA_RS03470

10. [Acyl-carrier-protein] acetyltransferase (rxn05457_c0)
   CoA + Myristoyl-ACP ⇌ Myristoyl-CoA + ACP  (cytosol)
   Genes: CTHA_RS03470

11. myristoyl-glycerol-3-phosphate O-acyltransferase (rxn10203_c0), EC 2.3.1.15
   Glycerol-3-phosphate + Myristoyl-CoA → CoA + 1-tetradecanoyl-sn-glycerol 3-phosphate  (cytosol)
   Genes: CTHA_RS06300 and CTHA_RS09660 and CTHA_RS00145

12. myristoyl-1-acylglycerol-3-phosphate O-acyltransferase (rxn10212_c0), EC 2.3.1.51
   H+ + Myristoyl-CoA + 1-tetradecanoyl-sn-glycerol 3-phosphate → CoA + 1,2-ditetradecanoyl-sn-glycerol 3-phosphate  (cytosol)
   Genes: CTHA_RS07970 and CTHA_RS05585

13. stearyl-ACP:[acyl-carrier-protein] transferase (rxn05459_c0), EC 2.3.1.3
   CoA + H+ + Octodecanoyl-ACP ⇌ strcoa + ACP  (cytosol)
   Genes: CTHA_RS03470

14. stearoyl-1-acylglycerol-3-phosphate O-acyltransferase (rxn10213_c0), EC 2.3.1.51
   H+ + strcoa + 1-octadecanoyl-sn-glycerol 3-phosphate → CoA + 1,2-dioctadecanoyl-sn-glycerol 3-phosphate  (cytosol)
   Genes: CTHA_RS07970 and CTHA_RS05585

15. 13-methyl-tetra-decanoyl-ACP:[acyl-carrier-protein] transferase (rxn05453_c0), EC 2.3.1.0
   CoA + 2 H+ + 13-methyl-tetra-decanoyl-ACP ⇌ fa3coa + ACP  (cytosol)
   Genes: CTHA_RS03470

16. isopentadecanoyl-glycerol-3-phosphate O-acyltransferase (rxn10208_c0), EC 2.3.1.15
   Glycerol-3-phosphate + fa3coa → CoA + 1-isopentadecanoyl-sn-glycerol 3-phosphate  (cytosol)
   Genes: CTHA_RS06300 and CTHA_RS09660 and CTHA_RS00145

17. isopentadecanoyl-1-acylglycerol-3-phosphate O-acyltransferase (rxn10217_c0), EC 2.3.1.51
   fa3coa + 1-isopentadecanoyl-sn-glycerol 3-phosphate → CoA + H+ + 1,2-diisopentadecanoyl-sn-glycerol 3-phosphate  (cytosol)
   Genes: CTHA_RS07970 and CTHA_RS05585

18. isopentadecanoyl-phosphatidate cytidylyltransferase (rxn10223_c0), EC 2.7.7.41
   CTP + 1,2-diisopentadecanoyl-sn-glycerol 3-phosphate ⇌ PPi + H+ + CDP-1,2-diisopentadecanoylglycerol  (cytosol)
   Genes: CTHA_RS00055

19. isopentadecanoyl-CDPdiacylglycerol:sn-glycerol-3-phosphate 3-phosphatidyltransferase (rxn10262_c0), EC 2.7.8.5
   Glycerol-3-phosphate + CDP-1,2-diisopentadecanoylglycerol ⇌ CMP + Diisopentadecanoylphosphatidylglycerophosphate  (cytosol)
   Genes: CTHA_RS09390 and CTHA_RS04445

20. isopentadecanoyl-Phosphatidylglycerophosphate phosphohydrolase (rxn10268_c0), EC 3.1.3.27
   H2O + Diisopentadecanoylphosphatidylglycerophosphate → Phosphate + H+ + Diisopentadecanoylphosphatidylglycerol  (cytosol)
   Genes: CTHA_RS04440

21. isopentadecanoyl-CDPdiacylglycerol-serine O-phosphatidyltransferase (rxn10229_c0), EC 2.7.8.8
   L-Serine + CDP-1,2-diisopentadecanoylglycerol → CMP + 2 H+ + Diisopentadecanoylphosphatidylserine  (cytosol)
   Genes: CTHA_RS01085

22. isopentadecanoyl-phosphatidylserine decarboxylase (rxn10235_c0), EC 4.1.1.65
   2 H+ + Diisopentadecanoylphosphatidylserine ⇌ CO2 + Diisopentadecanoylphosphatidylethanolamine  (cytosol)
   Genes: CTHA_RS01690

23. 2-methylbutanoyl-CoA:[acyl-carrier-protein] transferase (rxn05358_c0), EC 2.3.1.0
   2-Methylbutyryl-CoA + ACP ⇌ CoA + H+ + 2-methylbutyryl-ACP  (cytosol)
   Genes: CTHA_RS03470

24. 4-methyl-3-oxo-hexanoyl-ACP:malonyl-[acyl-carrier-protein] C-acyltransferase (decarboxylating) (rxn05359_c0), EC 2.3.1.0
   Malonyl-acyl-carrierprotein- + 2-methylbutyryl-ACP → CO2 + ACP + 4-methyl-3-oxo-hexanoyl-ACP  (cytosol)
   Genes: CTHA_RS08175 and CTHA_RS03475

25. 2-methylpropionyl-CoA:[acyl-carrier-protein] transferase (rxn05408_c0), EC 2.3.1.0
   Isobutyryl-CoA + ACP ⇌ CoA + H+ + isobutyryl-ACP  (cytosol)
   Genes: CTHA_RS03470

26. 2-methylpropionyl-ACP:malonyl-[acyl-carrier-protein] C-acyltransferase (decarboxylating) (rxn05409_c0), EC 2.3.1.0
   Malonyl-acyl-carrierprotein- + isobutyryl-ACP → CO2 + ACP + 4-methyl-3-oxo-pentanoyl-ACP  (cytosol)
   Genes: CTHA_RS08175 and CTHA_RS03475

27. 14-methyl-hexa-decanoyl-ACP:[acyl-carrier-protein] transferase (rxn05452_c0), EC 2.3.1.0
   CoA + 2 H+ + 14-methyl-hexa-decanoyl-ACP ⇌ fa12coa + ACP  (cytosol)
   Genes: CTHA_RS03470

28. anteisoheptadecanoyl-1-acylglycerol-3-phosphate O-acyltransferase (rxn10215_c0), EC 2.3.1.51
   fa12coa + 1-anteisoheptadecanoyl-sn-glycerol 3-phosphate → CoA + H+ + 1,2-dianteisoheptadecanoyl-sn-glycerol 3-phosphate  (cytosol)
   Genes: CTHA_RS07970 and CTHA_RS05585

29. anteisoheptadecanoyl-phosphatidate cytidylyltransferase (rxn10221_c0), EC 2.7.7.41
   CTP + 1,2-dianteisoheptadecanoyl-sn-glycerol 3-phosphate ⇌ PPi + H+ + CDP-1,2-dianteisoheptadecanoylglycerol  (cytosol)
   Genes: CTHA_RS00055

30. anteisoheptadecanoyl-CDPdiacylglycerol-serine O-phosphatidyltransferase (rxn10227_c0), EC 2.7.8.8
   L-Serine + CDP-1,2-dianteisoheptadecanoylglycerol → CMP + 2 H+ + Dianteisoheptadecanoylphosphatidylserine  (cytosol)
   Genes: CTHA_RS01085

31. anteisoheptadecanoyl-phosphatidylserine decarboxylase (rxn10233_c0), EC 4.1.1.65
   2 H+ + Dianteisoheptadecanoylphosphatidylserine ⇌ CO2 + Dianteisoheptadecanoylphosphatidylethanolamine  (cytosol)
   Genes: CTHA_RS01690

32. GramNegativeBiomass auto biomass (bio1_biomass)
   35.5403 H2O + 40.1102 ATP + 0.00309647 NAD + 0.00309647 NADP + 0.00309647 CoA + 0.00309647 FAD + 0.00309647 Pyridoxal phosphate + 0.00309647 S-Adenosyl-L-methionine + 0.219088 L-Glutamate + 0.00309647 Heme + 0.00309647 Mn2+ + 0.50987 Glycine + 0.00309647 Zn2+ + 0.427934 L-Alanine + 0.135407 GTP + 0.285438 L-Lysine + 0.200831 L-Aspartate + 0.00309647 GSH + 0.00309647 Sulfate + 0.246697 L-Arginine + 0.0841036 CTP + 0.219088 L-Glutamine + 0.179456 L-Serine + 0.00309647 TPP + 0.00309647 Cu2+ + 0.127801 L-Methionine + 0.0908319 UTP + 0.00309647 Ca2+ + 0.0472019 L-Tryptophan + 0.154519 L-Phenylalanine + 0.120677 L-Tyrosine + 0.0761465 L-Cysteine + 0.00309647 Tetrahydrofolate + 0.00309647 Cl- + 0.375389 L-Leucine + 0.0176236 dATP + 0.00309647 Putrescine + 0.0792636 L-Histidine + 0.184355 L-Proline + 0.200831 L-Asparagine + 0.00309647 Co2+ + 0.352233 L-Valine + 0.211073 L-Threonine + 0.00309647 Calomide + 0.00309647 10-Formyltetrahydrofolate + 0.00309647 K+ + 0.00309647 Riboflavin + 0.0144193 dGTP + 0.00309647 Mg + 0.00309647 Spermidine + 0.241799 L-Isoleucine + 0.00309647 5-Methyltetrahydrofolate + 0.0144193 dCTP + 0.0176236 TTP + 0.00309647 Siroheme + 0.0250106 Bactoprenyl diphosphate + 0.00309647 Fe2+ + 0.00309647 fe3 + 0.00309647 ACP + 0.00309647 2-Demethylmenaquinone 8 + 0.0250106 core oligosaccharide lipid A + 0.00309647 Menaquinone 8 + 0.010648 phosphatidylethanolamine dioctadecanoyl + 0.010648 Phosphatidylglycerol dioctadecanoyl + 0.00309647 Ubiquinone-8 + 0.0250106 Peptidoglycan polymer (n subunits) + 0.010648 Diisoheptadecanoylphosphatidylethanolamine + 0.010648 Dianteisoheptadecanoylphosphatidylethanolamine + 0.010648 Diisoheptadecanoylphosphatidylglycerol + 0.010648 Dianteisoheptadecanoylphosphatidylglycerol + 0.010648 Stearoylcardiolipin (B. subtilis) + 0.010648 Isoheptadecanoylcardiolipin (B. subtilis) + 0.010648 Anteisoheptadecanoylcardiolipin (B. subtilis) + Protein biosynthesis + DNA replication + RNA transcription → 40 ADP + 39.9969 Phosphate + 0.484604 PPi + 40 H+ + 0.00309647 Dimethylbenzimidazole + 0.00309647 Cobinamide + Biomass + 0.00309647 apo-ACP + 0.0250106 Peptidoglycan polymer (n-1 subunits)  (cytosol)

33. Peptidoglycan subunit synthesis (rxn10199_c0)
   Undecaprenyl-diphospho-N-acetylmuramoyl--N-acetylglucosamine-L-ala-D-glu-meso-2-6-diaminopimeloyl-D-ala-D-ala + Peptidoglycan polymer (n-1 subunits) ⇌ Bactoprenyl diphosphate + Peptidoglycan polymer (n subunits)  (cytosol)
   Genes: CTHA_RS05830

34. anteisoheptadecanoyl-CDPdiacylglycerol:sn-glycerol-3-phosphate 3-phosphatidyltransferase (rxn10260_c0), EC 2.7.8.5
   Glycerol-3-phosphate + CDP-1,2-dianteisoheptadecanoylglycerol ⇌ CMP + Dianteisoheptadecanoylphosphatidylglycerophosphate  (cytosol)
   Genes: CTHA_RS09390 and CTHA_RS04445

35. anteisoheptadecanoyl-Phosphatidylglycerophosphate phosphohydrolase (rxn10266_c0), EC 3.1.3.27
   H2O + Dianteisoheptadecanoylphosphatidylglycerophosphate → Phosphate + H+ + Dianteisoheptadecanoylphosphatidylglycerol  (cytosol)
   Genes: CTHA_RS04440

36. anteisoheptadecanoyl-cardiolipin synthase (rxn10338_c0)
   2 Dianteisoheptadecanoylphosphatidylglycerol → Glycerol + Anteisoheptadecanoylcardiolipin (B. subtilis)  (cytosol)

37. anteisoheptadecanoyl-glycerol-3-phosphate O-acyltransferase (rxn10206_c0), EC 2.3.1.15
   Glycerol-3-phosphate + fa12coa → CoA + 1-anteisoheptadecanoyl-sn-glycerol 3-phosphate  (cytosol)
   Genes: CTHA_RS06300 and CTHA_RS09660 and CTHA_RS00145

38. 12-methyl-tetra-decanoyl-ACP:[acyl-carrier-protein] transferase (rxn05451_c0), EC 2.3.1.0
   CoA + 2 H+ + 12-methyl-tetra-decanoyl-ACP ⇌ fa4coa + ACP  (cytosol)
   Genes: CTHA_RS03470

39. anteisopentadecanoyl-glycerol-3-phosphate O-acyltransferase (rxn10209_c0), EC 2.3.1.15
   Glycerol-3-phosphate + fa4coa → CoA + 1-anteisopentadecanoyl-sn-glycerol 3-phosphate  (cytosol)
   Genes: CTHA_RS06300 and CTHA_RS09660 and CTHA_RS00145

40. anteisopentadecanoyl-1-acylglycerol-3-phosphate O-acyltransferase (rxn10218_c0), EC 2.3.1.51
   fa4coa + 1-anteisopentadecanoyl-sn-glycerol 3-phosphate → CoA + H+ + 1,2-dianteisopentadecanoyl-sn-glycerol 3-phosphate  (cytosol)
   Genes: CTHA_RS07970 and CTHA_RS05585

41. anteisopentadecanoyl-phosphatidate cytidylyltransferase (rxn10224_c0), EC 2.7.7.41
   CTP + 1,2-dianteisopentadecanoyl-sn-glycerol 3-phosphate ⇌ PPi + H+ + CDP-1,2-dianteisopentadecanoylglycerol  (cytosol)
   Genes: CTHA_RS00055

42. anteisopentadecanoyl-CDPdiacylglycerol-serine O-phosphatidyltransferase (rxn10230_c0), EC 2.7.8.8
   L-Serine + CDP-1,2-dianteisopentadecanoylglycerol → CMP + 2 H+ + Dianteisopentadecanoylphosphatidylserine  (cytosol)
   Genes: CTHA_RS01085

43. anteisopentadecanoyl-phosphatidylserine decarboxylase (rxn10236_c0), EC 4.1.1.65
   2 H+ + Dianteisopentadecanoylphosphatidylserine ⇌ CO2 + Dianteisopentadecanoylphosphatidylethanolamine  (cytosol)
   Genes: CTHA_RS01690

44. anteisopentadecanoyl-CDPdiacylglycerol:sn-glycerol-3-phosphate 3-phosphatidyltransferase (rxn10263_c0), EC 2.7.8.5
   Glycerol-3-phosphate + CDP-1,2-dianteisopentadecanoylglycerol ⇌ CMP + Dianteisopentadecanoylphosphatidylglycerophosphate  (cytosol)
   Genes: CTHA_RS09390 and CTHA_RS04445

45. anteisopentadecanoyl-Phosphatidylglycerophosphate phosphohydrolase (rxn10269_c0), EC 3.1.3.27
   H2O + Dianteisopentadecanoylphosphatidylglycerophosphate → Phosphate + H+ + Dianteisopentadecanoylphosphatidylglycerol  (cytosol)
   Genes: CTHA_RS04440

46. 12-methyl-tridecanoyl-ACP:[acyl-carrier-protein] transferase (rxn05455_c0), EC 2.3.1.0
   CoA + 2 H+ + 12-methyl-tridecanoyl-ACP ⇌ fa1coa + ACP  (cytosol)
   Genes: CTHA_RS03470

47. isotetradecanoyl-1-acylglycerol-3-phosphate O-acyltransferase (rxn10216_c0), EC 2.3.1.51
   fa1coa + 1-isotetradecanoyl-sn-glycerol 3-phosphate → CoA + H+ + 1,2-diisotetradecanoyl-sn-glycerol 3-phosphate  (cytosol)
   Genes: CTHA_RS07970 and CTHA_RS05585

48. isotetradecanoyl-phosphatidate cytidylyltransferase (rxn10222_c0), EC 2.7.7.41
   CTP + 1,2-diisotetradecanoyl-sn-glycerol 3-phosphate ⇌ PPi + H+ + CDP-1,2-diisotetradecanoylglycerol  (cytosol)
   Genes: CTHA_RS00055

49. isotetradecanoyl-CDPdiacylglycerol-serine O-phosphatidyltransferase (rxn10228_c0), EC 2.7.8.8
   L-Serine + CDP-1,2-diisotetradecanoylglycerol → CMP + 2 H+ + Diisotetradecanoylphosphatidylserine  (cytosol)
   Genes: CTHA_RS01085

50. isotetradecanoyl-phosphatidylserine decarboxylase (rxn10234_c0), EC 4.1.1.65
   2 H+ + Diisotetradecanoylphosphatidylserine ⇌ CO2 + Diisotetradecanoylphosphatidylethanolamine  (cytosol)
   Genes: CTHA_RS01690

51. isotetradecanoyl-CDPdiacylglycerol:sn-glycerol-3-phosphate 3-phosphatidyltransferase (rxn10261_c0), EC 2.7.8.5
   Glycerol-3-phosphate + CDP-1,2-diisotetradecanoylglycerol ⇌ CMP + Diisotetradecanoylphosphatidylglycerophosphate  (cytosol)
   Genes: CTHA_RS09390 and CTHA_RS04445

52. isotetradecanoyl-Phosphatidylglycerophosphate phosphohydrolase (rxn10267_c0), EC 3.1.3.27
   H2O + Diisotetradecanoylphosphatidylglycerophosphate → Phosphate + H+ + Diisotetradecanoylphosphatidylglycerol  (cytosol)
   Genes: CTHA_RS04440

53. isotetradecanoyl-glycerol-3-phosphate O-acyltransferase (rxn10207_c0), EC 2.3.1.15
   Glycerol-3-phosphate + fa1coa → CoA + 1-isotetradecanoyl-sn-glycerol 3-phosphate  (cytosol)
   Genes: CTHA_RS06300 and CTHA_RS09660 and CTHA_RS00145

54. 15-methyl-hexa-decanoyl-ACP:[acyl-carrier-protein] transferase (rxn05454_c0), EC 2.3.1.0
   CoA + 2 H+ + 15-methyl-hexa-decanoyl-ACP ⇌ fa11coa + ACP  (cytosol)
   Genes: CTHA_RS03470

55. isoheptadecanoyl-glycerol-3-phosphate O-acyltransferase (rxn10205_c0), EC 2.3.1.15
   Glycerol-3-phosphate + fa11coa → CoA + 1-isoheptadecanoyl-sn-glycerol 3-phosphate  (cytosol)
   Genes: CTHA_RS06300 and CTHA_RS09660 and CTHA_RS00145

56. isoheptadecanoyl-1-acylglycerol-3-phosphate O-acyltransferase (rxn10214_c0), EC 2.3.1.51
   fa11coa + 1-isoheptadecanoyl-sn-glycerol 3-phosphate → CoA + H+ + 1,2-diisoheptadecanoyl-sn-glycerol 3-phosphate  (cytosol)
   Genes: CTHA_RS07970 and CTHA_RS05585

57. isoheptadecanoyl-phosphatidate cytidylyltransferase (rxn10220_c0), EC 2.7.7.41
   CTP + 1,2-diisoheptadecanoyl-sn-glycerol 3-phosphate ⇌ PPi + H+ + CDP-1,2-diisoheptadecanoylglycerol  (cytosol)
   Genes: CTHA_RS00055

58. isoheptadecanoyl-CDPdiacylglycerol-serine O-phosphatidyltransferase (rxn10226_c0), EC 2.7.8.8
   L-Serine + CDP-1,2-diisoheptadecanoylglycerol → CMP + 2 H+ + Diisoheptadecanoylphosphatidylserine  (cytosol)
   Genes: CTHA_RS01085

59. isoheptadecanoyl-phosphatidylserine decarboxylase (rxn10232_c0), EC 4.1.1.65
   2 H+ + Diisoheptadecanoylphosphatidylserine ⇌ CO2 + Diisoheptadecanoylphosphatidylethanolamine  (cytosol)
   Genes: CTHA_RS01690

60. isoheptadecanoyl-CDPdiacylglycerol:sn-glycerol-3-phosphate 3-phosphatidyltransferase (rxn10259_c0), EC 2.7.8.5
   Glycerol-3-phosphate + CDP-1,2-diisoheptadecanoylglycerol ⇌ CMP + Diisoheptadecanoylphosphatidylglycerophosphate  (cytosol)
   Genes: CTHA_RS09390 and CTHA_RS04445

61. isoheptadecanoyl-Phosphatidylglycerophosphate phosphohydrolase (rxn10265_c0), EC 3.1.3.27
   H2O + Diisoheptadecanoylphosphatidylglycerophosphate → Phosphate + H+ + Diisoheptadecanoylphosphatidylglycerol  (cytosol)
   Genes: CTHA_RS04440

62. isoheptadecanoyl-cardiolipin synthase (rxn10337_c0)
   2 Diisoheptadecanoylphosphatidylglycerol → Glycerol + Isoheptadecanoylcardiolipin (B. subtilis)  (cytosol)

63. 3-methylbutanoyl-CoA:[acyl-carrier-protein] transferase (rxn05383_c0), EC 2.3.1.0
   Isovaleryl-CoA + ACP ⇌ CoA + H+ + isovaleryl-ACP  (cytosol)
   Genes: CTHA_RS03470

64. 3-methylbutanoyl-ACP:malonyl-[acyl-carrier-protein] C-acyltransferase (decarboxylating) (rxn05384_c0), EC 2.3.1.0
   Malonyl-acyl-carrierprotein- + isovaleryl-ACP → CO2 + ACP + 5-methyl-3-oxo-hexanoyl-ACP  (cytosol)
   Genes: CTHA_RS08175 and CTHA_RS03475

65. 5-methyl-3-oxo-hexanoyl-ACP:NADP+ oxidoreductase (rxn05385_c0), EC 1.1.1.0
   NADPH + H+ + 5-methyl-3-oxo-hexanoyl-ACP ⇌ NADP + 5-methyl-3-hydroxy-hexanoyl-ACP  (cytosol)
   Genes: CTHA_RS03465

66. 5-methyl-3-hydroxy-hexanoyl-ACP hydro-lyase (rxn05386_c0), EC 4.2.1.0
   5-methyl-3-hydroxy-hexanoyl-ACP → H2O + 5-methyl-trans-hex-2-enoyl-ACP  (cytosol)

67. 5-methyl-trans-hex-2-enoyl-ACP:NADP+ oxidoreductase (A-specific) (rxn05387_c0), EC 1.3.1.0
   NADPH + H+ + 5-methyl-trans-hex-2-enoyl-ACP → NADP + 5-methyl-hexanoyl-ACP  (cytosol)
   Genes: CTHA_RS10980

68. 5-methyl-hexanoyl-ACP:malonyl-[acyl-carrier-protein] C-acyltransferase (decarboxylating) (rxn05388_c0), EC 2.3.1.0
   Malonyl-acyl-carrierprotein- + 5-methyl-hexanoyl-ACP → CO2 + ACP + 7-methyl-3-oxo-octanoyl-ACP  (cytosol)
   Genes: CTHA_RS08175 and CTHA_RS03475

69. 7-methyl-3-oxo-octanoyl-ACP:NADP+ oxidoreductase (rxn05389_c0), EC 1.1.1.0
   NADPH + H+ + 7-methyl-3-oxo-octanoyl-ACP ⇌ NADP + 7-methyl-3-hydroxy-octanoyl-ACP  (cytosol)
   Genes: CTHA_RS03465

70. 7-methyl-3-hydroxy-octanoyl-ACP hydro-lyase (rxn05390_c0), EC 4.2.1.0
   7-methyl-3-hydroxy-octanoyl-ACP → H2O + 7-methyl-trans-oct-2-enoyl-ACP  (cytosol)

71. 7-methyl-trans-oct-2-enoyl-ACP:NAD+ oxidoreductase (A-specific) (rxn05440_c0), EC 1.3.1.0
   NADH + H+ + 7-methyl-trans-oct-2-enoyl-ACP → NAD + 7-methyl-octanoyl-ACP  (cytosol)
   Genes: CTHA_RS03255

72. 7-methyl-octanoyl-ACP:malonyl-[acyl-carrier-protein] C-acyltransferase (decarboxylating) (rxn05392_c0), EC 2.3.1.0
   Malonyl-acyl-carrierprotein- + 7-methyl-octanoyl-ACP → CO2 + ACP + 9-methyl-3-oxo-decanoyl-ACP  (cytosol)
   Genes: CTHA_RS08175 and CTHA_RS03475

73. 9-methyl-3-oxo-decanoyl-ACP:NADP+ oxidoreductase (rxn05393_c0), EC 1.1.1.0
   NADPH + H+ + 9-methyl-3-oxo-decanoyl-ACP ⇌ NADP + 9-methyl-3-hydroxy-decanoyl-ACP  (cytosol)
   Genes: CTHA_RS03465

74. 9-methyl-3-hydroxy-decanoyl-ACP hydro-lyase (rxn05394_c0), EC 4.2.1.0
   9-methyl-3-hydroxy-decanoyl-ACP → H2O + 9-methyl-trans-dec-2-enoyl-ACP  (cytosol)

75. 9-methyl-trans-dec-2-enoyl-ACP:NAD+ oxidoreductase (A-specific) (rxn05441_c0), EC 1.3.1.0
   NADH + H+ + 9-methyl-trans-dec-2-enoyl-ACP → NAD + 9-methyl-decanoyl-ACP  (cytosol)
   Genes: CTHA_RS03255

76. 9-methyl-decanoyl-ACP:malonyl-[acyl-carrier-protein] C-acyltransferase (decarboxylating) (rxn05396_c0), EC 2.3.1.0
   Malonyl-acyl-carrierprotein- + 9-methyl-decanoyl-ACP → CO2 + ACP + 11-methyl-3-oxo-dodecanoyl-ACP  (cytosol)
   Genes: CTHA_RS08175 and CTHA_RS03475

77. 11-methyl-3-oxo-dodecanoyl-ACP:NADP+ oxidoreductase (rxn05397_c0), EC 1.1.1.0
   NADPH + H+ + 11-methyl-3-oxo-dodecanoyl-ACP ⇌ NADP + 11-methyl-3-hydroxy-dodecanoyl-ACP  (cytosol)
   Genes: CTHA_RS03465

78. 11-methyl-3-hydroxy-dodecanoyl-ACP hydro-lyase (rxn05398_c0), EC 4.2.1.0
   11-methyl-3-hydroxy-dodecanoyl-ACP → H2O + 11-methyl-trans-dodec-2-enoyl-ACP  (cytosol)

79. 11-methyl-trans-dodec-2-enoyl-ACP:NAD+ oxidoreductase (A-specific) (rxn05442_c0), EC 1.3.1.0
   NADH + H+ + 11-methyl-trans-dodec-2-enoyl-ACP → NAD + 11-methyl-dodecanoyl-ACP  (cytosol)
   Genes: CTHA_RS03255

80. 11-methyl-dodecanoyl-ACP:malonyl-[acyl-carrier-protein] C-acyltransferase (decarboxylating) (rxn05400_c0), EC 2.3.1.0
   Malonyl-acyl-carrierprotein- + 11-methyl-dodecanoyl-ACP → CO2 + ACP + 13-methyl-3-oxo-tetra-decanoyl-ACP  (cytosol)
   Genes: CTHA_RS08175 and CTHA_RS03475

81. 13-methyl-3-oxo-tetra-decanoyl-ACP:NADP+ oxidoreductase (rxn05401_c0), EC 1.1.1.0
   NADPH + H+ + 13-methyl-3-oxo-tetra-decanoyl-ACP ⇌ NADP + 13-methyl-3-hydroxy-tetra-decanoyl-ACP  (cytosol)
   Genes: CTHA_RS03465

82. 13-methyl-3-hydroxy-tetra-decanoyl-ACP hydro-lyase (rxn05402_c0), EC 4.2.1.0
   13-methyl-3-hydroxy-tetra-decanoyl-ACP → H2O + 13-methyl-trans-tetra-dec-2-enoyl-ACP  (cytosol)

83. 13-methyl-trans-tetra-dec-2-enoyl-ACP:NAD+ oxidoreductase (A-specific) (rxn05443_c0), EC 1.3.1.0
   NADH + H+ + 13-methyl-trans-tetra-dec-2-enoyl-ACP → NAD + 13-methyl-tetra-decanoyl-ACP  (cytosol)
   Genes: CTHA_RS03255

84. 13-methyl-tetra-decanoyl-ACP:malonyl-[acyl-carrier-protein] C-acyltransferase (decarboxylating) (rxn05404_c0), EC 2.3.1.0
   Malonyl-acyl-carrierprotein- + 13-methyl-tetra-decanoyl-ACP → CO2 + ACP + 15-methyl-3-oxo-hexa-decanoyl-ACP  (cytosol)
   Genes: CTHA_RS08175 and CTHA_RS03475

85. 15-methyl-3-oxo-hexa-decanoyl-ACP:NADP+ oxidoreductase (rxn05405_c0), EC 1.1.1.0
   NADPH + H+ + 15-methyl-3-oxo-hexa-decanoyl-ACP ⇌ NADP + 15-methyl-3-hydroxy-hexa-decanoyl-ACP  (cytosol)
   Genes: CTHA_RS03465

86. 15-methyl-3-hydroxy-hexa-decanoyl-ACP hydro-lyase (rxn05406_c0), EC 4.2.1.0
   15-methyl-3-hydroxy-hexa-decanoyl-ACP → H2O + 15-methyl-trans-hexa-dec-2-enoyl-ACP  (cytosol)

87. 15-methyl-trans-hexa-dec-2-enoyl-ACP:NADP+ oxidoreductase (A-specific) (rxn05407_c0), EC 1.3.1.0
   NADPH + H+ + 15-methyl-trans-hexa-dec-2-enoyl-ACP → NADP + 15-methyl-hexa-decanoyl-ACP  (cytosol)
   Genes: CTHA_RS10980

88. 15-methyl-trans-hexa-dec-2-enoyl-ACP:NAD+ oxidoreductase (A-specific) (rxn05444_c0), EC 1.3.1.0
   NADH + H+ + 15-methyl-trans-hexa-dec-2-enoyl-ACP → NAD + 15-methyl-hexa-decanoyl-ACP  (cytosol)
   Genes: CTHA_RS03255

89. 13-methyl-trans-tetra-dec-2-enoyl-ACP:NADP+ oxidoreductase (A-specific) (rxn05403_c0), EC 1.3.1.0
   NADPH + H+ + 13-methyl-trans-tetra-dec-2-enoyl-ACP → NADP + 13-methyl-tetra-decanoyl-ACP  (cytosol)
   Genes: CTHA_RS10980

90. 11-methyl-trans-dodec-2-enoyl-ACP:NADP+ oxidoreductase (A-specific) (rxn05399_c0), EC 1.3.1.0
   NADPH + H+ + 11-methyl-trans-dodec-2-enoyl-ACP → NADP + 11-methyl-dodecanoyl-ACP  (cytosol)
   Genes: CTHA_RS10980

91. 9-methyl-trans-dec-2-enoyl-ACP:NADP+ oxidoreductase (A-specific) (rxn05395_c0), EC 1.3.1.0
   NADPH + H+ + 9-methyl-trans-dec-2-enoyl-ACP → NADP + 9-methyl-decanoyl-ACP  (cytosol)
   Genes: CTHA_RS10980

92. 7-methyl-trans-oct-2-enoyl-ACP:NADP+ oxidoreductase (A-specific) (rxn05391_c0), EC 1.3.1.0
   NADPH + H+ + 7-methyl-trans-oct-2-enoyl-ACP → NADP + 7-methyl-octanoyl-ACP  (cytosol)
   Genes: CTHA_RS10980

93. 5-methyl-trans-hex-2-enoyl-ACP:NAD+ oxidoreductase (A-specific) (rxn05439_c0), EC 1.3.1.0
   NADH + H+ + 5-methyl-trans-hex-2-enoyl-ACP → NAD + 5-methyl-hexanoyl-ACP  (cytosol)
   Genes: CTHA_RS03255

94. 4-methyl-3-oxo-pentanoyl-ACP:NADP+ oxidoreductase (rxn05410_c0), EC 1.1.1.0
   NADPH + H+ + 4-methyl-3-oxo-pentanoyl-ACP ⇌ NADP + 4-methyl-3-hydroxy-pentanoyl-ACP  (cytosol)
   Genes: CTHA_RS03465

95. 4-methyl-3-oxo-hexanoyl-ACP:NADP+ oxidoreductase (rxn05360_c0), EC 1.1.1.0
   NADPH + H+ + 4-methyl-3-oxo-hexanoyl-ACP ⇌ NADP + 4-methyl-3-hydroxy-hexanoyl-ACP  (cytosol)
   Genes: CTHA_RS03465

96. 4-methyl-3-hydroxy-hexanoyl-ACP hydro-lyase (rxn05361_c0), EC 4.2.1.0
   4-methyl-3-hydroxy-hexanoyl-ACP → H2O + 4-methyl-trans-hex-2-enoyl-ACP  (cytosol)

97. 4-methyl-trans-hex-2-enoyl-ACP:NADP+ oxidoreductase (A-specific) (rxn05362_c0), EC 1.3.1.0
   NADPH + H+ + 4-methyl-trans-hex-2-enoyl-ACP → NADP + 4-methyl-hexanoyl-ACP  (cytosol)
   Genes: CTHA_RS10980

98. 4-methyl-hexanoyl-ACP:malonyl-[acyl-carrier-protein] C-acyltransferase (decarboxylating) (rxn05363_c0), EC 2.3.1.0
   Malonyl-acyl-carrierprotein- + 4-methyl-hexanoyl-ACP → CO2 + ACP + 6-methyl-3-oxo-octanoyl-ACP  (cytosol)
   Genes: CTHA_RS08175 and CTHA_RS03475

99. 6-methyl-3-oxo-octanoyl-ACP:NADP+ oxidoreductase (rxn05364_c0), EC 1.1.1.0
   NADPH + H+ + 6-methyl-3-oxo-octanoyl-ACP ⇌ NADP + 6-methyl-3-hydroxy-octanoyl-ACP  (cytosol)
   Genes: CTHA_RS03465

100. 6-methyl-3-hydroxy-octanoyl-ACP hydro-lyase (rxn05365_c0), EC 4.2.1.0
   6-methyl-3-hydroxy-octanoyl-ACP → H2O + 6-methyl-trans-oct-2-enoyl-ACP  (cytosol)

101. 6-methyl-trans-oct-2-enoyl-ACP:NAD+ oxidoreductase (A-specific) (rxn05434_c0), EC 1.3.1.0
   NADH + H+ + 6-methyl-trans-oct-2-enoyl-ACP → NAD + 6-methyl-octanoyl-ACP  (cytosol)
   Genes: CTHA_RS03255

102. 6-methyl-octanoyl-ACP:malonyl-[acyl-carrier-protein] C-acyltransferase (decarboxylating) (rxn05367_c0), EC 2.3.1.0
   Malonyl-acyl-carrierprotein- + 6-methyl-octanoyl-ACP → CO2 + ACP + 8-methyl-3-oxo-decanoyl-ACP  (cytosol)
   Genes: CTHA_RS08175 and CTHA_RS03475

103. 8-methyl-3-oxo-decanoyl-ACP:NADP+ oxidoreductase (rxn05368_c0), EC 1.1.1.0
   NADPH + H+ + 8-methyl-3-oxo-decanoyl-ACP ⇌ NADP + 8-methyl-3-hydroxy-decanoyl-ACP  (cytosol)
   Genes: CTHA_RS03465